872328.3 (emmamglass/ProbioticsAndWomensHealth): Cysteine and methionine metabolism
Organism: Lactobacillus hominis DSM 23910 = CRBIP 24.179
12 reactions and 16 genes.
The model file names no subsystems; reactions are grouped by the subsystem or pathway that their identifiers have in BiGG, VMH, KEGG or MetaCyc, so a group may be only a fragment of its pathway.
Identifiers like cil:EG358_03005 are KEGG genes, often of other species, which seem to stand in for this genome's matching genes.

1. Serine Acetyltransferase, EC 2.3.1.30
   Acetyl-CoA + L-Serine ⇌ O-Acetyl-L-serine + CoA  (cytosol)
   Genes: cil:EG358_03005

2. L-Cysteine Hydrogen-Sulfide-Lyase (Deaminating; Pyruvate-Forming), EC 4.1.99.1, 4.4.1.1, 4.4.1.28
   L-Cysteine + H2O → H2S + NH3 + Pyruvate + H+  (cytosol)
   Genes: meb:Abm4_0836 or fpe:Ferpe_0257

3. L-Cystine L-Cysteine-Lyase (Deaminating), EC 4.4.1.1, 4.4.1.8
   L-Cystine + H2O ⇌ Thiocysteine + NH3 + Pyruvate  (cytosol)
   Genes: meb:Abm4_0836 or fpe:Ferpe_0257

4. Beta-cystathionase, EC 4.4.1.8
   (2R)-2-azaniumyl-4-{[(2R)-2-azaniumyl-2-carboxylatoethyl]sulfanyl}butanoate + H2O → Homocysteine + NH3 + Pyruvate  (cytosol)
   Genes: meb:Abm4_0836 or fpe:Ferpe_0257

5. 5-Methyltetrahydrofolate:L-homocysteine S-methyltransferase, EC 2.1.1.13
   5-Methyltetrahydrofolate + Homocysteine ⇌ L-Methionine + Tetrahydrofolate  (cytosol)
   Genes: daa:AKL17_2636

6. Methionine Adenosyltransferase, EC 2.5.1.6
   L-Methionine + H2O + ATP → S-Adenosyl-L-methionine + Phosphate + PPi + H+  (cytosol)
   Genes: lpw:LpgJCM5343_04470

7. DNA (cytosine-5-)-methyltransferase, EC 2.1.1.37
   DNA cytosine + S-Adenosyl-L-methionine ⇌ DNA 5-methylcytosine + S-Adenosyl-homocysteine + H+  (cytosol)
   Genes: mani:DP067_03585 or lde:LDBND_1212 or plv:ERIC2_c26750 or dsw:QR90_05065 or mbh:MMB_0688

8. S-Adenosyl-L-homocysteine homocysteinylribohydrolase, EC 3.2.2.9
   H2O + S-Adenosyl-homocysteine ⇌ S-Ribosylhomocysteine + Adenine  (cytosol)
   Genes: ljo:LJ_0983

9. 5'-methylthioadenosine nucleosidase, EC 3.2.2.16, 3.2.2.9
   5-Methylthioadenosine + H2O ⇌ 5-Methylthio-D-ribose + Adenine  (cytosol)
   Genes: ljo:LJ_0983

10. 2-keto-4-methylthiobutyrate transamination, EC 2.6.1.5, 2.6.1.57
   4-methylthio 2-oxobutyrate + L-Glutamate ⇌ 2-Oxoglutarate + L-Methionine  (cytosol)
   Genes: mdv:C5Q96_00430

11. L-methionine:oxidized-thioredoxin S-oxidoreductase, EC 1.8.4.13, 1.8.4.14
   H2O + L-Methionine + trdox ⇌ L-Methionine S-oxide + trdrd  (cytosol)
   Genes: ljn:T285_02625

12. 3-Mercaptolactate:NAD+ oxidoreductase, EC 1.1.1.27
   3-Mercaptolactate + NAD ⇌ Mercaptopyruvate + NADH + H+  (cytosol)
   Genes: lpw:LpgJCM5343_08030 or lga:LGAS_0269 or ljh:LJP_1491c

Genes: lpw:LpgJCM5343_04470, cil:EG358_03005, meb:Abm4_0836, fpe:Ferpe_0257, ljo:LJ_0983, mani:DP067_03585, lde:LDBND_1212, plv:ERIC2_c26750, dsw:QR90_05065, mbh:MMB_0688, mdv:C5Q96_00430, daa:AKL17_2636, ljn:T285_02625, lpw:LpgJCM5343_08030, lga:LGAS_0269, ljh:LJP_1491c